One subsystem of AGORA2 Helicobacter pylori B45, a genome-scale metabolic model of Helicobacter pylori B45, version 2.01: 9 reactions and 12 genes.
Reactions are grouped by the subsystem they have in other AGORA2 strains.

1. Acetyl Coenzyme A C-Acetyltransferase, EC 2.3.1.9
   2 Acetyl-CoA ⇌ Acetoacetyl-CoA + CoA  (cytoplasm)
   Genes: HPB45_RS00170 or HPB45_RS00170

2. anthranilate synthase, EC 4.1.3.27
   chorismate + L-glutamine → anthranilate + L-glutamate + H+ + Pyruvate  (cytoplasm)
   Genes: 999629.3.393_1.peg or 999629.3.394_1.peg or 999629.3.395_2.peg

3. anthranilate phosphoribosyltransferase, EC 2.4.2.18
   anthranilate + 5-Phospho-alpha-D-ribose 1-diphosphate → Diphosphate + N-(5-Phospho-D-ribosyl)anthranilate  (cytoplasm)
   Genes: 999629.3.396_5.peg

4. phosphoribosylanthranilate isomerase, EC 5.3.1.24
   N-(5-Phospho-D-ribosyl)anthranilate ⇌ 1-(2-Carboxyphenylamino)-1-deoxy-D-ribulose 5-phosphate  (cytoplasm)
   Genes: 999629.3.397_9_6.peg or 999629.3.398_9_6.peg

5. indole-3-glycerol-phosphate synthase, EC 4.1.1.48
   1-(2-Carboxyphenylamino)-1-deoxy-D-ribulose 5-phosphate + H+ → C-(3-Indolyl)-glycerol 3-phosphate + CO2 + H2O  (cytoplasm)
   Genes: 999629.3.397_9_6.peg or 999629.3.398_9_6.peg

6. tryptophan synthase (indoleglycerol phosphate), EC 4.2.1.20
   C-(3-Indolyl)-glycerol 3-phosphate + L-serine → Glyceraldehyde 3-phosphate + H2O + L-tryptophan  (cytoplasm)
   Genes: 999629.3.399_11.peg or 999629.3.400_10.peg

7. (1S,2R)-1-C-(indol-3-yl)glycerol 3-phosphate, EC 4.2.1.20
   C-(3-Indolyl)-glycerol 3-phosphate ⇌ Glyceraldehyde 3-phosphate + Indole  (cytoplasm)
   Genes: HPB45_RS01925 and HPB45_RS01930

8. tryptophan synthase (indole), EC 4.2.1.122, 4.2.1.20
   Indole + L-serine → H2O + L-tryptophan  (cytoplasm)
   Genes: HPB45_RS01930 and HPB45_RS01925

9. anthranilate synthase 2, EC 4.1.3.27
   chorismate + Ammonium → anthranilate + H2O + H+ + Pyruvate  (cytoplasm)
   Genes: unknown gene and HPB45_RS01910

Subsystem: Tryptophan metabolism